Cardiolipin Biosynthesis CL(12:0/16:0/18:0/i-20:0) (SMP0190677)

Organism: Homo sapiens
Category: Metabolite Pathway / Metabolic

Description
Cardiolipin (CL) is an important component of the inner mitochondrial membrane where it constitutes about 20% of the total lipid composition. It is essential for the optimal function of numerous enzymes that are involved in mitochondrial energy metabolism (Wikipedia). Cardiolipin biosynthesis occurs mainly in the mitochondria, but there also exists an alternative synthesis route for CDP-diacylglycerol that takes place in the endoplasmic reticulum. This second route may supplement this pathway. All membrane-localized enzymes are coloured dark green in the image. First, dihydroxyacetone phosphate (or glycerone phosphate) from glycolysis is used by the cytosolic enzyme glycerol-3-phosphate dehydrogenase [NAD(+)] to synthesize sn-glycerol 3-phosphate. Second, the mitochondrial outer membrane enzyme glycerol-3-phosphate acyltransferase esterifies an acyl-group to the sn-1 position of sn-glycerol 3-phosphate to form 1-acyl-sn-glycerol 3-phosphate (lysophosphatidic acid or LPA). Third, the enzyme 1-acyl-sn-glycerol-3-phosphate acyltransferase converts LPA into phosphatidic acid (PA or 1,2-diacyl-sn-glycerol 3-phosphate) by esterifying an acyl-group to the sn-2 position of the glycerol backbone. PA is then transferred to the inner mitochondrial membrane to continue cardiolipin synthesis. Fourth, magnesium-dependent phosphatidate cytidylyltransferase catalyzes the conversion of PA into CDP-diacylglycerol. Fifth, CDP-diacylglycerol--glycerol-3-phosphate 3-phosphatidyltransferase synthesizes phosphatidylglycerophosphate (PGP). Sixth, phosphatidylglycerophosphatase and protein-tyrosine phosphatase dephosphorylates PGP to form phosphatidylglycerol (PG). Last, cardiolipin synthase catalyzes the synthesis of cardiolipin by transferring a phosphatidyl group from a second CDP-diacylglycerol to PG. It requires a divalent metal cation cofactor.

References
PMID 16678169, PMID 21173190, PMID 22409430, PMID 16460752, PMID 24549054, PMID 7772607, PMID 14702039, PMID 17974005